One subsystem of KBase model GCF_000009865.1, a genome-scale metabolic model of Staphylococcus haemolyticus JCSC1435: 10 reactions and 8 genes.
The model file names no subsystems; reactions are grouped by the subsystem or pathway that their identifiers have in BiGG, VMH, KEGG or MetaCyc, so a group may be only a fragment of its pathway.

- ATP + CoA + Succinate ⇌ ADP + Phosphate + Succinyl-CoA in the cytosol. Succinate:CoA ligase (ADP-forming) (EC 6.2.1.5), encoded by SH_RS08120 and SH_RS08125. KEGG R00405.
- Succinyl-CoA + Dihydrolipoamide ⇌ CoA + S-Succinyldihydrolipoamide in the cytosol. succinyl-CoA:enzyme N6-(dihydrolipoyl)lysine S-succinyltransferase (EC 2.3.1.61), encoded by SH_RS07275. KEGG R02570.
- Lipoamide + 3-Carboxy-1-hydroxypropyl-ThPP ⇌ TPP + S-Succinyldihydrolipoamide in the cytosol. 3-Carboxy-1-hydroxypropyl-ThPP:lipoamde (EC 1.2.4.2), encoded by SH_RS07270. KEGG R03316.
- 2-Oxoglutarate + TPP + H+ → CO2 + 3-Carboxy-1-hydroxypropyl-ThPP in the cytosol. 2-Oxoglutarate:Thiamin diphosphate 2-oxidoreductase(decarboxylating (EC 1.2.4.2), encoded by SH_RS07270. KEGG R00621.
- L-Malate ⇌ H2O + Fumarate in the cytosol. (S)-malate hydro-lyase (fumarate-forming) (EC 4.2.1.2), encoded by SH_RS05395. KEGG R01082.
- NADP + Isocitrate ⇌ NADPH + H+ + Oxalosuccinate in the cytosol. Isocitrate:NADP+ oxidoreductase (decarboxylating) (EC 1.1.1.42), encoded by SH_RS06025. KEGG R01899.
- H+ + Oxalosuccinate → CO2 + 2-Oxoglutarate in the cytosol. oxalosuccinate carboxy-lyase (2-oxoglutarate-forming) (EC 1.1.1.42, 4.1.1.-), encoded by SH_RS06025. KEGG R00268.
- Isocitrate ⇌ H2O + cis-Aconitate in the cytosol. isocitrate hydro-lyase (cis-aconitate-forming) (EC 4.2.1.3), encoded by SH_RS07575. KEGG R01900.
- Citrate ⇌ H2O + cis-Aconitate in the cytosol. citrate hydro-lyase (cis-aconitate-forming) (EC 4.2.1.3, 4.2.1.4), encoded by SH_RS07575. KEGG R01325.
- H2O + Acetyl-CoA + Oxaloacetate → CoA + H+ + Citrate in the cytosol. acetyl-CoA:oxaloacetate C-acetyltransferase (thioester-hydrolysing) (EC 2.3.3.1, 2.3.3.16, 2.3.3.3), encoded by SH_RS06020. KEGG R00351.

Genes: SH_RS06025, SH_RS07270, SH_RS07275, SH_RS08120, SH_RS08125, SH_RS05395, SH_RS07575, SH_RS06020

Subsystem: Citrate cycle (TCA cycle)